1697781.0 (lanl/friendlyNets): D-Glutamine and D-glutamate metabolism
Organism: Clostridia bacterium UC5.1-2E3
3 reactions and 3 genes.
The model file names no subsystems; reactions are grouped by the subsystem or pathway that their identifiers have in BiGG, VMH, KEGG or MetaCyc, so a group may be only a fragment of its pathway.

1. UDP-N-acetylmuramate:L-alanine ligase (ADP-forming) (rxn02286_c0), EC 6.3.2.8
   UDP-MurNAc + ATP + L-Alanine => UDP-N-acetylmuramoyl-L-alanine + ADP + Phosphate + H+  (cytosol)
   Genes: MCX7922236.1

2. UDP-N-acetylmuramoyl-L-alanine:D-glutamate ligase(ADP-forming) (rxn02008_c0), EC 6.3.2.9
   D-Glutamate + ATP + UDP-N-acetylmuramoyl-L-alanine => ADP + Phosphate + H+ + UDP-N-acetylmuramoyl-L-alanyl-D-glutamate  (cytosol)
   Genes: MCX7921790.1

3. glutamate racemase (rxn00193_c0), EC 5.1.1.3
   L-Glutamate <=> D-Glutamate  (cytosol)
   Genes: MCX7921152.1

Genes: MCX7922236.1, MCX7921790.1, MCX7921152.1